Geraniol degradation in Lactobacillus gallinarum
Subsystem of Lactobacillus gallinarum strain An115 (Tjmoutinho/Lactobacillus), a genome-scale metabolic model of Lactobacillus gallinarum. It holds 3 reactions and 1 gene.
The model file names no subsystems; reactions are grouped by the subsystem or pathway that their identifiers have in BiGG, VMH, KEGG or MetaCyc, so a group may be only a fragment of its pathway.

reaction | equation | compartment | EC | gene rule | PMID
rxn07875_c: rxn07875 | H2O + NAD + Geranial <=> NADH + 2 H+ + Geranic acid | cytosol | 1.2.1.-, 1.2.1.86 | 52242_._7_._peg_._750 | -
rxn07876_c: rxn07876 | H2O + NAD + (R)-(+)-Citronellal <=> NADH + 2 H+ + Citronellate | cytosol | 1.2.1.- | 52242_._7_._peg_._750 | -
rxn07885_c: rxn07885 | H2O + NAD + (S)-(-)-Citronellal <=> NADH + 2 H+ + Citronellate | cytosol | 1.2.1.- | 52242_._7_._peg_._750 | -